AGORA2 Erysipelotrichaceae nov ERR2221179: Fatty acid synthesis
Organism: Erysipelotrichaceae nov ERR2221179
77 reactions and 6 genes.

1. 3-oxoacyl-[acyl-carrier-protein] synthase (n-C10:0) (3OAS100), EC 2.3.1.41
   H+ + Malonyl-[acyl-carrier protein] + Octanoyl-ACP (n-C8:0ACP) => 3-Oxodecanoyl-[acyl-carrier protein] + acyl carrier protein + CO2  (cytosol)
   Genes: ERR2221179.contigs.RAST.CDS.1402 and ERR2221179.contigs.RAST.CDS.1407

2. 3-oxoacyl-[acyl-carrier-protein] reductase (n-C10:0) (3OAR100), EC 1.1.1.100
   3-Oxodecanoyl-[acyl-carrier protein] + H+ + NADPH <=> (R)-3-Hydroxydecanoyl-[acyl-carrier protein] + NADP+  (cytosol)
   Genes: ERR2221179.contigs.RAST.CDS.665 or ERR2221179.contigs.RAST.CDS.1045 or ERR2221179.contigs.RAST.CDS.1406 or ERR2221179.contigs.RAST.CDS.194

3. 10-methyl-undecanoyl-ACPmalonyl-[acyl-carrier-protein] C-acyltransferase (decarboxylating) (3OAS10M11), EC 2.3.1.41
   10-methyl-undecanoyl-ACP + H+ + Malonyl-[acyl-carrier protein] => 12-methyl-3-oxo-tridecanoyl-ACP + acyl carrier protein + CO2  (cytosol)
   Genes: ERR2221179.contigs.RAST.CDS.1407 and ERR2221179.contigs.RAST.CDS.1402

4. 12-methyl-3-oxo-tridecanoyl-ACPNADP+ oxidoreductase (3OAR12M13), EC 1.1.1.100
   12-methyl-3-oxo-tridecanoyl-ACP + H+ + NADPH <=> 12-methyl-3-hydroxy-tridecanoyl-ACP + NADP+  (cytosol)
   Genes: ERR2221179.contigs.RAST.CDS.194 or ERR2221179.contigs.RAST.CDS.1406 or ERR2221179.contigs.RAST.CDS.1045 or ERR2221179.contigs.RAST.CDS.665

5. 3-oxoacyl-[acyl-carrier-protein] synthase (n-C12:0) (3OAS120), EC 2.3.1.41
   Decanoyl-ACP (n-C10:0ACP) + H+ + Malonyl-[acyl-carrier protein] => 3-Oxododecanoyl-[acyl-carrier protein] + acyl carrier protein + CO2  (cytosol)
   Genes: ERR2221179.contigs.RAST.CDS.1407 and ERR2221179.contigs.RAST.CDS.1402

6. 3-oxoacyl-[acyl-carrier-protein] reductase (n-C12:0) (3OAR120), EC 1.1.1.100
   3-Oxododecanoyl-[acyl-carrier protein] + H+ + NADPH <=> (R)-3-Hydroxydodecanoyl-[acyl-carrier protein] + NADP+  (cytosol)
   Genes: ERR2221179.contigs.RAST.CDS.194 or ERR2221179.contigs.RAST.CDS.1406 or ERR2221179.contigs.RAST.CDS.665 or ERR2221179.contigs.RAST.CDS.1045

7. 12-methyl-tridecanoyl-ACPmalonyl-[acyl-carrier-protein] C-acyltransferase (decarboxylating) (3OAS12M13), EC 2.3.1.41
   12-methyl-tridecanoyl-ACP + H+ + Malonyl-[acyl-carrier protein] => 14-methyl-3-oxo-pentadecanoyl-ACP + acyl carrier protein + CO2  (cytosol)
   Genes: ERR2221179.contigs.RAST.CDS.1402 and ERR2221179.contigs.RAST.CDS.1407

8. 14-methyl-3-oxo-pentadecanoyl-ACPNADP+ oxidoreductase (3OAR14M15), EC 1.1.1.100
   14-methyl-3-oxo-pentadecanoyl-ACP + H+ + NADPH <=> 14-methyl-3-hydroxy-pentadecanoyl-ACP + NADP+  (cytosol)
   Genes: ERR2221179.contigs.RAST.CDS.194 or ERR2221179.contigs.RAST.CDS.1406 or ERR2221179.contigs.RAST.CDS.665 or ERR2221179.contigs.RAST.CDS.1045

9. 3-oxoacyl-[acyl-carrier-protein] synthase (n-C14:0) (3OAS140), EC 2.3.1.41
   Dodecanoyl-ACP (n-C12:0ACP) + H+ + Malonyl-[acyl-carrier protein] => 3-Oxotetradecanoyl-[acyl-carrier protein] + acyl carrier protein + CO2  (cytosol)
   Genes: ERR2221179.contigs.RAST.CDS.1402 and ERR2221179.contigs.RAST.CDS.1407

10. 3-oxoacyl-[acyl-carrier-protein] reductase (n-C14:0) (3OAR140), EC 1.1.1.100
   3-Oxotetradecanoyl-[acyl-carrier protein] + H+ + NADPH <=> (R)-3-Hydroxytetradecanoyl-[acyl-carrier protein] + NADP+  (cytosol)
   Genes: ERR2221179.contigs.RAST.CDS.665 or ERR2221179.contigs.RAST.CDS.1045 or ERR2221179.contigs.RAST.CDS.1406 or ERR2221179.contigs.RAST.CDS.194

11. 3-oxoacyl-[acyl-carrier-protein] synthase (n-C16:0) (3OAS160), EC 2.3.1.41
   H+ + Malonyl-[acyl-carrier protein] + Myristoyl-ACP (n-C14:0ACP) => 3-Oxohexadecanoyl-[acyl-carrier protein] + acyl carrier protein + CO2  (cytosol)
   Genes: ERR2221179.contigs.RAST.CDS.1402 and ERR2221179.contigs.RAST.CDS.1407

12. 3-oxoacyl-[acyl-carrier-protein] reductase (n-C16:0) (3OAR160), EC 1.1.1.100
   3-Oxohexadecanoyl-[acyl-carrier protein] + H+ + NADPH <=> R-3-hydroxypalmitoyl-[acyl-carrier protein] + NADP+  (cytosol)
   Genes: ERR2221179.contigs.RAST.CDS.1045 or ERR2221179.contigs.RAST.CDS.665 or ERR2221179.contigs.RAST.CDS.1406 or ERR2221179.contigs.RAST.CDS.194

13. 3-oxoacyl-[acyl-carrier-protein] synthase (n-C18:0) (3OAS180), EC 2.3.1.41
   H+ + Malonyl-[acyl-carrier protein] + Palmitoyl-ACP (n-C16:0ACP) => 3-Oxooctadecanoyl-[acyl-carrier protein] + acyl carrier protein + CO2  (cytosol)
   Genes: ERR2221179.contigs.RAST.CDS.1402 and ERR2221179.contigs.RAST.CDS.1407

14. 3-oxoacyl-[acyl-carrier-protein] reductase (n-C18:0) (3OAR180), EC 1.1.1.100
   3-Oxooctadecanoyl-[acyl-carrier protein] + H+ + NADPH <=> (R)-3-Hydroxyoctadecanoyl-[acyl-carrier protein] + NADP+  (cytosol)
   Genes: ERR2221179.contigs.RAST.CDS.1406 or ERR2221179.contigs.RAST.CDS.194 or ERR2221179.contigs.RAST.CDS.665 or ERR2221179.contigs.RAST.CDS.1045

15. 2-methylpropionyl-ACPmalonyl-[acyl-carrier-protein] C-acyltransferase (decarboxylating) (3OAS2M3), EC 2.3.1.41
   2-methylpropionyl-ACP,isobutyryl-ACP + H+ + Malonyl-[acyl-carrier protein] => 4-methyl-3-oxo-pentanoyl-ACP + acyl carrier protein + CO2  (cytosol)
   Genes: ERR2221179.contigs.RAST.CDS.1402 and ERR2221179.contigs.RAST.CDS.1407

16. 4-methyl-3-oxo-pentanoyl-ACPNADP+ oxidoreductase (3OAR4M5), EC 1.1.1.100
   4-methyl-3-oxo-pentanoyl-ACP + H+ + NADPH <=> 4-methyl-3-hydroxy-pentanoyl-ACP + NADP+  (cytosol)
   Genes: ERR2221179.contigs.RAST.CDS.194 or ERR2221179.contigs.RAST.CDS.1406 or ERR2221179.contigs.RAST.CDS.1045 or ERR2221179.contigs.RAST.CDS.665

17. 3-methylbutanoyl-ACPmalonyl-[acyl-carrier-protein] C-acyltransferase (decarboxylating) (3OAS3M4), EC 2.3.1.41
   3-methylbutanoyl-ACP,isovaleryl-ACP + H+ + Malonyl-[acyl-carrier protein] => 5-methyl-3-oxo-hexanoyl-ACP + acyl carrier protein + CO2  (cytosol)
   Genes: ERR2221179.contigs.RAST.CDS.1402 and ERR2221179.contigs.RAST.CDS.1407

18. 5-methyl-3-oxo-hexanoyl-ACPNADP+ oxidoreductase (3OAR5M6), EC 1.1.1.100
   5-methyl-3-oxo-hexanoyl-ACP + H+ + NADPH <=> 5-methyl-3-hydroxy-hexanoyl-ACP + NADP+  (cytosol)
   Genes: ERR2221179.contigs.RAST.CDS.1406 or ERR2221179.contigs.RAST.CDS.194 or ERR2221179.contigs.RAST.CDS.665 or ERR2221179.contigs.RAST.CDS.1045

19. 5-methyl-3-hydroxy-hexanoyl-ACP hydro-lyase (3HAD5M6), EC 4.2.1.59
   5-methyl-3-hydroxy-hexanoyl-ACP => 5-methyl-trans-hex-2-enoyl-ACP + H2O  (cytosol)

20. 5mthex2eACP[c][e]:nad[c]P+ oxidoreductase (A-specific) (EAR5M6), EC 1.3.1.10
   5-methyl-trans-hex-2-enoyl-ACP + H+ + NADPH => 5-methyl-hexanoyl-ACP + NADP+  (cytosol)

21. 5-methyl-hexanoyl-ACPmalonyl-[acyl-carrier-protein] C-acyltransferase (decarboxylating) (3OAS5M6), EC 2.3.1.41
   5-methyl-hexanoyl-ACP + H+ + Malonyl-[acyl-carrier protein] => 7-methyl-3-oxo-octanoyl-ACP + acyl carrier protein + CO2  (cytosol)
   Genes: ERR2221179.contigs.RAST.CDS.1402 and ERR2221179.contigs.RAST.CDS.1407

22. 7-methyl-3-oxo-octanoyl-ACPNADP+ oxidoreductase (3OAR7M8), EC 1.1.1.100
   7-methyl-3-oxo-octanoyl-ACP + H+ + NADPH <=> 7-methyl-3-hydroxy-octanoyl-ACP + NADP+  (cytosol)
   Genes: ERR2221179.contigs.RAST.CDS.1406 or ERR2221179.contigs.RAST.CDS.194 or ERR2221179.contigs.RAST.CDS.1045 or ERR2221179.contigs.RAST.CDS.665

23. 7-methyl-3-hydroxy-octanoyl-ACP hydro-lyase (3HAD7M8), EC 4.2.1.59
   7-methyl-3-hydroxy-octanoyl-ACP => 7-methyl-trans-oct-2-enoyl-ACP + H2O  (cytosol)

24. 7-methyl-trans-oct-2-enoyl-ACPNAD+ oxidoreductase (A-specific) (EAR7M8x), EC 1.3.1.9
   7-methyl-trans-oct-2-enoyl-ACP + H+ + NADH => 7-methyl-octanoyl-ACP + NAD+  (cytosol)

25. 7-methyl-octanoyl-ACPmalonyl-[acyl-carrier-protein] C-acyltransferase (decarboxylating) (3OAS7M8), EC 2.3.1.41
   7-methyl-octanoyl-ACP + H+ + Malonyl-[acyl-carrier protein] => 9-methyl-3-oxo-decanoyl-ACP + acyl carrier protein + CO2  (cytosol)
   Genes: ERR2221179.contigs.RAST.CDS.1402 and ERR2221179.contigs.RAST.CDS.1407

26. 9-methyl-3-oxo-decanoyl-ACPNADP+ oxidoreductase (3OAR9M10), EC 1.1.1.100
   9-methyl-3-oxo-decanoyl-ACP + H+ + NADPH <=> 9-methyl-3-hydroxy-decanoyl-ACP + NADP+  (cytosol)
   Genes: ERR2221179.contigs.RAST.CDS.1045 or ERR2221179.contigs.RAST.CDS.665 or ERR2221179.contigs.RAST.CDS.1406 or ERR2221179.contigs.RAST.CDS.194

27. 9-methyl-3-hydroxy-decanoyl-ACP hydro-lyase (3HAD9M10), EC 4.2.1.59
   9-methyl-3-hydroxy-decanoyl-ACP => 9-methyl-trans-dec-2-enoyl-ACP + H2O  (cytosol)

28. 9-methyl-trans-dec-2-enoyl-ACPNAD+ oxidoreductase (A-specific) (EAR9M10x), EC 1.3.1.9
   9-methyl-trans-dec-2-enoyl-ACP + H+ + NADH => 9-methyl-decanoyl-ACP + NAD+  (cytosol)

29. 9-methyl-decanoyl-ACPmalonyl-[acyl-carrier-protein] C-acyltransferase (decarboxylating) (3OAS9M10), EC 2.3.1.41
   9-methyl-decanoyl-ACP + H+ + Malonyl-[acyl-carrier protein] => 11-methyl-3-oxo-dodecanoyl-ACP + acyl carrier protein + CO2  (cytosol)
   Genes: ERR2221179.contigs.RAST.CDS.1407 and ERR2221179.contigs.RAST.CDS.1402

30. 11-methyl-3-oxo-dodecanoyl-ACPNADP+ oxidoreductase (3OAR11M12), EC 1.1.1.100
   11-methyl-3-oxo-dodecanoyl-ACP + H+ + NADPH <=> 11-methyl-3-hydroxy-dodecanoyl-ACP + NADP+  (cytosol)
   Genes: ERR2221179.contigs.RAST.CDS.665 or ERR2221179.contigs.RAST.CDS.1045 or ERR2221179.contigs.RAST.CDS.1406 or ERR2221179.contigs.RAST.CDS.194

31. 11-methyl-3-hydroxy-dodecanoyl-ACP hydro-lyase (3HAD11M12), EC 4.2.1.59
   11-methyl-3-hydroxy-dodecanoyl-ACP => 11-methyl-trans-dodec-2-enoyl-ACP + H2O  (cytosol)

32. 11-methyl-trans-dodec-2-enoyl-ACPNAD+ oxidoreductase (A-specific) (EAR11M12x), EC 1.3.1.9
   11-methyl-trans-dodec-2-enoyl-ACP + H+ + NADH => 11-methyl-dodecanoyl-ACP + NAD+  (cytosol)

33. 11-methyl-dodecanoyl-ACPmalonyl-[acyl-carrier-protein] C-acyltransferase (decarboxylating) (3OAS11M12), EC 2.3.1.41
   11-methyl-dodecanoyl-ACP + H+ + Malonyl-[acyl-carrier protein] => 13-methyl-3-oxo-tetra-decanoyl-ACP + acyl carrier protein + CO2  (cytosol)
   Genes: ERR2221179.contigs.RAST.CDS.1402 and ERR2221179.contigs.RAST.CDS.1407

34. 13-methyl-3-oxo-tetra-decanoyl-ACPNADP+ oxidoreductase (3OAR13M14), EC 1.1.1.100
   13-methyl-3-oxo-tetra-decanoyl-ACP + H+ + NADPH <=> 13-methyl-3-hydroxy-tetra-decanoyl-ACP + NADP+  (cytosol)
   Genes: ERR2221179.contigs.RAST.CDS.1045 or ERR2221179.contigs.RAST.CDS.665 or ERR2221179.contigs.RAST.CDS.1406 or ERR2221179.contigs.RAST.CDS.194

35. 13-methyl-3-hydroxy-tetra-decanoyl-ACP hydro-lyase (3HAD13M14), EC 4.2.1.59
   13-methyl-3-hydroxy-tetra-decanoyl-ACP => 13-methyl-trans-tetra-dec-2-enoyl-ACP + H2O  (cytosol)

36. 13-methyl-trans-tetra-dec-2-enoyl-ACPNAD+ oxidoreductase (A-specific) (EAR13M14x), EC 1.3.1.9
   13-methyl-trans-tetra-dec-2-enoyl-ACP + H+ + NADH => 13-methyl-tetra-decanoyl-ACP + NAD+  (cytosol)

37. 13-methyl-tetra-decanoyl-ACPmalonyl-[acyl-carrier-protein] C-acyltransferase (decarboxylating) (3OAS13M14), EC 2.3.1.41
   13-methyl-tetra-decanoyl-ACP + H+ + Malonyl-[acyl-carrier protein] => 15-methyl-3-oxo-hexa-decanoyl-ACP + acyl carrier protein + CO2  (cytosol)
   Genes: ERR2221179.contigs.RAST.CDS.1407 and ERR2221179.contigs.RAST.CDS.1402

38. 15-methyl-3-oxo-hexa-decanoyl-ACPNADP+ oxidoreductase (3OAR15M16), EC 1.1.1.100
   15-methyl-3-oxo-hexa-decanoyl-ACP + H+ + NADPH <=> 15-methyl-3-hydroxy-hexa-decanoyl-ACP + NADP+  (cytosol)
   Genes: ERR2221179.contigs.RAST.CDS.1045 or ERR2221179.contigs.RAST.CDS.665 or ERR2221179.contigs.RAST.CDS.1406 or ERR2221179.contigs.RAST.CDS.194

39. 15-methyl-3-hydroxy-hexa-decanoyl-ACP hydro-lyase (3HAD15M16), EC 4.2.1.59
   15-methyl-3-hydroxy-hexa-decanoyl-ACP => 15-methyl-trans-hexa-dec-2-enoyl-ACP + H2O  (cytosol)

40. 15-methyl-trans-hexa-dec-2-enoyl-ACPNAD+ oxidoreductase (A-specific) (EAR15M16x), EC 1.3.1.9
   15-methyl-trans-hexa-dec-2-enoyl-ACP + H+ + NADH => 15-methyl-hexa-decanoyl-ACP + NAD+  (cytosol)

41. 4-methyl-3-oxo-hexanoyl-ACPmalonyl-[acyl-carrier-protein] C-acyltransferase (decarboxylating) (3OAS4M3O6), EC 2.3.1.41
   2-methylbutanoyl-ACP,2-methylbutyryl-ACP + H+ + Malonyl-[acyl-carrier protein] => 4-methyl-3-oxo-hexanoyl-ACP + acyl carrier protein + CO2  (cytosol)
   Genes: ERR2221179.contigs.RAST.CDS.1407 and ERR2221179.contigs.RAST.CDS.1402

42. 4-methyl-3-oxo-hexanoyl-ACPNADP+ oxidoreductase (3OAR4M6), EC 1.1.1.100
   4-methyl-3-oxo-hexanoyl-ACP + H+ + NADPH <=> 4-methyl-3-hydroxy-hexanoyl-ACP + NADP+  (cytosol)
   Genes: ERR2221179.contigs.RAST.CDS.1045 or ERR2221179.contigs.RAST.CDS.665 or ERR2221179.contigs.RAST.CDS.1406 or ERR2221179.contigs.RAST.CDS.194

43. 4-methyl-3-hydroxy-hexanoyl-ACP hydro-lyase (3HAD4M6), EC 4.2.1.59
   4-methyl-3-hydroxy-hexanoyl-ACP => 4-methyl-trans-hex-2-enoyl-ACP + H2O  (cytosol)

44. 4mthex2eACP[c][e]:nad[c]P+ oxidoreductase (A-specific) (EAR4M6), EC 1.3.1.10
   4-methyl-trans-hex-2-enoyl-ACP + H+ + NADPH => 4-methyl-hexanoyl-ACP + NADP+  (cytosol)

45. 4-methyl-hexanoyl-ACPmalonyl-[acyl-carrier-protein] C-acyltransferase (decarboxylating) (3OAS4M6), EC 2.3.1.41
   4-methyl-hexanoyl-ACP + H+ + Malonyl-[acyl-carrier protein] => 6-methyl-3-oxo-octanoyl-ACP + acyl carrier protein + CO2  (cytosol)
   Genes: ERR2221179.contigs.RAST.CDS.1402 and ERR2221179.contigs.RAST.CDS.1407

46. 6-methyl-3-oxo-octanoyl-ACPNADP+ oxidoreductase (3OAR6M8), EC 1.1.1.100
   6-methyl-3-oxo-octanoyl-ACP + H+ + NADPH <=> 6-methyl-3-hydroxy-octanoyl-ACP + NADP+  (cytosol)
   Genes: ERR2221179.contigs.RAST.CDS.1406 or ERR2221179.contigs.RAST.CDS.194 or ERR2221179.contigs.RAST.CDS.1045 or ERR2221179.contigs.RAST.CDS.665

47. 6-methyl-3-hydroxy-octanoyl-ACP hydro-lyase (3HAD6M8), EC 4.2.1.59
   6-methyl-3-hydroxy-octanoyl-ACP => 6-methyl-trans-oct-2-enoyl-ACP + H2O  (cytosol)

48. 6-methyl-trans-oct-2-enoyl-ACPNAD+ oxidoreductase (A-specific) (EAR6M8x), EC 1.3.1.9
   6-methyl-trans-oct-2-enoyl-ACP + H+ + NADH => 6-methyl-octanoyl-ACP + NAD+  (cytosol)

49. 6-methyl-octanoyl-ACPmalonyl-[acyl-carrier-protein] C-acyltransferase (decarboxylating) (3OAS6M8), EC 2.3.1.41
   6-methyl-octanoyl-ACP + H+ + Malonyl-[acyl-carrier protein] => 8-methyl-3-oxo-decanoyl-ACP + acyl carrier protein + CO2  (cytosol)
   Genes: ERR2221179.contigs.RAST.CDS.1407 and ERR2221179.contigs.RAST.CDS.1402

50. 8-methyl-3-oxo-decanoyl-ACPNADP+ oxidoreductase (3OAR8M10), EC 1.1.1.100
   8-methyl-3-oxo-decanoyl-ACP + H+ + NADPH <=> 8-methyl-3-hydroxy-decanoyl-ACP + NADP+  (cytosol)
   Genes: ERR2221179.contigs.RAST.CDS.194 or ERR2221179.contigs.RAST.CDS.1406 or ERR2221179.contigs.RAST.CDS.1045 or ERR2221179.contigs.RAST.CDS.665

51. 8-methyl-3-hydroxy-decanoyl-ACP hydro-lyase (3HAD8M10), EC 4.2.1.59
   8-methyl-3-hydroxy-decanoyl-ACP => 8-methyl-trans-dec-2-enoyl-ACP + H2O  (cytosol)

52. 8-methyl-trans-dec-2-enoyl-ACPNAD+ oxidoreductase (A-specific) (EAR8M10x), EC 1.3.1.9
   8-methyl-trans-dec-2-enoyl-ACP + H+ + NADH => 8-methyl-decanoyl-ACP + NAD+  (cytosol)

53. 8-methyl-decanoyl-ACPmalonyl-[acyl-carrier-protein] C-acyltransferase (decarboxylating) (3OAS8M10), EC 2.3.1.41
   8-methyl-decanoyl-ACP + H+ + Malonyl-[acyl-carrier protein] => 10-methyl-3-oxo-dodecanoyl-ACP + acyl carrier protein + CO2  (cytosol)
   Genes: ERR2221179.contigs.RAST.CDS.1407 and ERR2221179.contigs.RAST.CDS.1402

54. 10-methyl-3-oxo-dodecanoyl-ACPNADP+ oxidoreductase (3OAR10M12), EC 1.1.1.100
   10-methyl-3-oxo-dodecanoyl-ACP + H+ + NADPH <=> 10-methyl-3-hydroxy-dodecanoyl-ACP + NADP+  (cytosol)
   Genes: ERR2221179.contigs.RAST.CDS.194 or ERR2221179.contigs.RAST.CDS.1406 or ERR2221179.contigs.RAST.CDS.665 or ERR2221179.contigs.RAST.CDS.1045

55. 10-methyl-3-hydroxy-dodecanoyl-ACP hydro-lyase (3HAD10M12), EC 4.2.1.59
   10-methyl-3-hydroxy-dodecanoyl-ACP => 10-methyl-trans-dodec-2-enoyl-ACP + H2O  (cytosol)

56. 10-methyl-trans-dodec-2-enoyl-ACPNAD+ oxidoreductase (A-specific) (EAR10M12x), EC 1.3.1.9
   10-methyl-trans-dodec-2-enoyl-ACP + H+ + NADH => 10-methyl-dodecanoyl-ACP + NAD+  (cytosol)

57. 10-methyl-dodecanoyl-ACPmalonyl-[acyl-carrier-protein] C-acyltransferase (decarboxylating) (3OAS10M12), EC 2.3.1.41
   10-methyl-dodecanoyl-ACP + H+ + Malonyl-[acyl-carrier protein] => 12-methyl-3-oxo-tetra-decanoyl-ACP + acyl carrier protein + CO2  (cytosol)
   Genes: ERR2221179.contigs.RAST.CDS.1402 and ERR2221179.contigs.RAST.CDS.1407

58. 12-methyl-3-oxo-tetra-decanoyl-ACPNADP+ oxidoreductase (3OAR12M14), EC 1.1.1.100
   12-methyl-3-oxo-tetra-decanoyl-ACP + H+ + NADPH <=> 12-methyl-3-hydroxy-tetra-decanoyl-ACP + NADP+  (cytosol)
   Genes: ERR2221179.contigs.RAST.CDS.1406 or ERR2221179.contigs.RAST.CDS.194 or ERR2221179.contigs.RAST.CDS.1045 or ERR2221179.contigs.RAST.CDS.665

59. 12-methyl-3-hydroxy-tetra-decanoyl-ACP hydro-lyase (3HAD12M14), EC 4.2.1.59
   12-methyl-3-hydroxy-tetra-decanoyl-ACP => 12-methyl-trans-tetra-dec-2-enoyl-ACP + H2O  (cytosol)

60. 12-methyl-trans-tetra-dec-2-enoyl-ACPNAD+ oxidoreductase (A-specific) (EAR12M14x), EC 1.3.1.9
   12-methyl-trans-tetra-dec-2-enoyl-ACP + H+ + NADH => 12-methyl-tetra-decanoyl-ACP + NAD+  (cytosol)

61. 12-methyl-tetra-decanoyl-ACPmalonyl-[acyl-carrier-protein] C-acyltransferase (decarboxylating) (3OAS12M14), EC 2.3.1.41
   12-methyl-tetra-decanoyl-ACP + H+ + Malonyl-[acyl-carrier protein] => 14-methyl-3-oxo-hexa-decanoyl-ACP + acyl carrier protein + CO2  (cytosol)
   Genes: ERR2221179.contigs.RAST.CDS.1407 and ERR2221179.contigs.RAST.CDS.1402

62. 14-methyl-3-oxo-hexa-decanoyl-ACPNADP+ oxidoreductase (3OAR14M16), EC 1.1.1.100
   14-methyl-3-oxo-hexa-decanoyl-ACP + H+ + NADPH <=> 14-methyl-3-hydroxy-hexa-decanoyl-ACP + NADP+  (cytosol)
   Genes: ERR2221179.contigs.RAST.CDS.1045 or ERR2221179.contigs.RAST.CDS.665 or ERR2221179.contigs.RAST.CDS.194 or ERR2221179.contigs.RAST.CDS.1406

63. 14-methyl-3-hydroxy-hexa-decanoyl-ACP hydro-lyase (3HAD14M16), EC 4.2.1.59
   14-methyl-3-hydroxy-hexa-decanoyl-ACP => 14-methyl-trans-hexa-dec-2-enoyl-ACP + H2O  (cytosol)

64. 14-methyl-trans-hexa-dec-2-enoyl-ACPNAD+ oxidoreductase (A-specific) (EAR14M16x), EC 1.3.1.9
   14-methyl-trans-hexa-dec-2-enoyl-ACP + H+ + NADH => 14-methyl-hexa-decanoyl-ACP + NAD+  (cytosol)

65. 4-methyl-pentanoyl-ACPmalonyl-[acyl-carrier-protein] C-acyltransferase (decarboxylating) (3OAS4M5), EC 2.3.1.41
   4-methyl-pentanoyl-ACP + H+ + Malonyl-[acyl-carrier protein] => 6-methyl-3-oxo-heptanoyl-ACP + acyl carrier protein + CO2  (cytosol)
   Genes: ERR2221179.contigs.RAST.CDS.1402 and ERR2221179.contigs.RAST.CDS.1407

66. 6-methyl-3-oxo-heptanoyl-ACPNADP+ oxidoreductase (3OAR6M7), EC 1.1.1.100
   6-methyl-3-oxo-heptanoyl-ACP + H+ + NADPH <=> 6-methyl-3-hydroxy-heptanoyl-ACP + NADP+  (cytosol)
   Genes: ERR2221179.contigs.RAST.CDS.665 or ERR2221179.contigs.RAST.CDS.1045 or ERR2221179.contigs.RAST.CDS.194 or ERR2221179.contigs.RAST.CDS.1406

67. 3-oxoacyl-[acyl-carrier-protein] synthase (n-C6:0) (3OAS60), EC 2.3.1.41
   Butyryl-ACP (n-C4:0ACP) + H+ + Malonyl-[acyl-carrier protein] => 3-Oxohexanoyl-[acyl-carrier protein] + acyl carrier protein + CO2  (cytosol)
   Genes: ERR2221179.contigs.RAST.CDS.1407 and ERR2221179.contigs.RAST.CDS.1402

68. 3-oxoacyl-[acyl-carrier-protein] reductase (n-C6:0) (3OAR60), EC 1.1.1.100
   3-Oxohexanoyl-[acyl-carrier protein] + H+ + NADPH <=> (R)-3-Hydroxyhexanoyl-[acyl-carrier protein] + NADP+  (cytosol)
   Genes: ERR2221179.contigs.RAST.CDS.194 or ERR2221179.contigs.RAST.CDS.1406 or ERR2221179.contigs.RAST.CDS.1045 or ERR2221179.contigs.RAST.CDS.665

69. 6-methyl-heptanoyl-ACPmalonyl-[acyl-carrier-protein] C-acyltransferase (decarboxylating) (3OAS6M7), EC 2.3.1.41
   6-methyl-heptanoyl-ACP + H+ + Malonyl-[acyl-carrier protein] => 8-methyl-3-oxo-nonanoyl-ACP + acyl carrier protein + CO2  (cytosol)
   Genes: ERR2221179.contigs.RAST.CDS.1407 and ERR2221179.contigs.RAST.CDS.1402

70. 8-methyl-3-oxo-nonanoyl-ACPNADP+ oxidoreductase (3OAR8M9), EC 1.1.1.100
   8-methyl-3-oxo-nonanoyl-ACP + H+ + NADPH <=> 8-methyl-3-hydroxy-nonanoyl-ACP + NADP+  (cytosol)
   Genes: ERR2221179.contigs.RAST.CDS.1406 or ERR2221179.contigs.RAST.CDS.194 or ERR2221179.contigs.RAST.CDS.1045 or ERR2221179.contigs.RAST.CDS.665

71. 3-oxoacyl-[acyl-carrier-protein] synthase (n-C8:0) (3OAS80), EC 2.3.1.41
   H+ + Hexanoyl-ACP (n-C6:0ACP) + Malonyl-[acyl-carrier protein] => 3-Oxooctanoyl-[acyl-carrier protein] + acyl carrier protein + CO2  (cytosol)
   Genes: ERR2221179.contigs.RAST.CDS.1407 and ERR2221179.contigs.RAST.CDS.1402

72. 3-oxoacyl-[acyl-carrier-protein] reductase (n-C8:0) (3OAR80), EC 1.1.1.100
   3-Oxooctanoyl-[acyl-carrier protein] + H+ + NADPH <=> (R)-3-Hydroxyoctanoyl-[acyl-carrier protein] + NADP+  (cytosol)
   Genes: ERR2221179.contigs.RAST.CDS.1406 or ERR2221179.contigs.RAST.CDS.194 or ERR2221179.contigs.RAST.CDS.1045 or ERR2221179.contigs.RAST.CDS.665

73. 8-methyl-nonanoyl-ACPmalonyl-[acyl-carrier-protein] C-acyltransferase (decarboxylating) (3OAS8M9), EC 2.3.1.41
   8-methyl-nonanoyl-ACP + H+ + Malonyl-[acyl-carrier protein] => 10-methyl-3-oxo-undecanoyl-ACP + acyl carrier protein + CO2  (cytosol)
   Genes: ERR2221179.contigs.RAST.CDS.1402 and ERR2221179.contigs.RAST.CDS.1407

74. 10-methyl-3-oxo-undecanoyl-ACPNADP+ oxidoreductase (3OAR10M11), EC 1.1.1.100
   10-methyl-3-oxo-undecanoyl-ACP + H+ + NADPH <=> 10-methyl-3-hydroxy-undecanoyl-ACP + NADP+  (cytosol)
   Genes: ERR2221179.contigs.RAST.CDS.1045 or ERR2221179.contigs.RAST.CDS.665 or ERR2221179.contigs.RAST.CDS.194 or ERR2221179.contigs.RAST.CDS.1406

75. beta-ketoacyl-ACP synthase (KAS14), EC 2.3.1.41
   Acetyl-ACP + H+ + Malonyl-[acyl-carrier protein] => acyl carrier protein + Acetoacetyl-ACP + CO2  (cytosol)
   Genes: ERR2221179.contigs.RAST.CDS.1407 and ERR2221179.contigs.RAST.CDS.1402

76. 3-oxoacyl-[acyl-carrier-protein] reductase (n-C4:0) (3OAR40), EC 1.1.1.100
   Acetoacetyl-ACP + H+ + NADPH <=> (3R)-3-Hydroxyacyl-[acyl-carrier protein] + NADP+  (cytosol)
   Genes: ERR2221179.contigs.RAST.CDS.665 or ERR2221179.contigs.RAST.CDS.1045 or ERR2221179.contigs.RAST.CDS.1406 or ERR2221179.contigs.RAST.CDS.194

77. Fatty acid biosynthesis (n-C18:0) (C180SN)
   Acetoacetyl-ACP + 23 H+ + 7 Malonyl-[acyl-carrier protein] + 16 NADPH => 7 acyl carrier protein + 7 CO2 + 8 H2O + 16 NADP+ + Octadecanoyl-ACP (n-C18:0ACP)  (cytosol)